Pyrimidine metabolism in Sinorhizobium meliloti BL225C
Subsystem of Sinorhizobium_meliloti_BL225C_SEED_model (diCenzo-GC/S_meliloti_pSymA_swapping), a genome-scale metabolic model of Sinorhizobium meliloti BL225C. It holds 46 reactions and 40 genes.
The model file names no subsystems; reactions are grouped by the subsystem or pathway that their identifiers have in BiGG, VMH, KEGG or MetaCyc, so a group may be only a fragment of its pathway.

1. ATP:nucleoside-diphosphate phosphatransferase (rxn01678_c0), EC 2.7.4.6
   ATP + dUDP ⇌ dUTP + ADP  (cytosol_0)
   Genes: Annotated_BL225C.CDS.7930

2. dUTP nucleotidohydrolase (rxn01519_c0), EC 3.6.1.23
   dUTP + H2O → PPi + dUMP  (cytosol_0)
   Genes: Annotated_BL225C.CDS.3738

3. ATP:deoxyuridine 5'-phosphotransferase (rxn01518_c0), EC 2.7.1.21
   Deoxyuridine + ATP ⇌ dUMP + ADP  (cytosol_0)
   Genes: Annotated_BL225C.CDS.9355

4. 5,10-Methylenetetrahydrofolate:dUMP C-methyltransferase (rxn01520_c0), EC 2.1.1.45
   dUMP + 5-10-Methylenetetrahydrofolate → Dihydrofolate + dTMP  (cytosol_0)
   Genes: Annotated_BL225C.CDS.9080

5. ATP:thymidine 5'-phosphotransferase (rxn01143_c0), EC 2.7.1.21
   ATP + Thymidine ⇌ dTMP + ADP  (cytosol_0)
   Genes: Annotated_BL225C.CDS.9355

6. ATP:dTMP phosphotransferase (rxn01513_c0), EC 2.7.4.9
   ATP + dTMP ⇌ dTDP + ADP  (cytosol_0)
   Genes: Annotated_BL225C.CDS.8418

7. ATP:nucleoside-diphosphate phosphatransferase (rxn01512_c0), EC 2.7.4.6
   ATP + dTDP ⇌ TTP + ADP  (cytosol_0)
   Genes: Annotated_BL225C.CDS.7930

8. Thymidylate 5'-phosphohydrolase (rxn01145_c0), EC 3.1.3.5
   H2O + dTMP → H+ + Thymidine + Phosphate  (cytosol_0)
   Genes: Annotated_BL225C.CDS.9766

9. Thymidine:orthophosphate deoxyribosyltransferase (rxn01146_c0), EC 2.4.2.4
   H+ + Thymidine + Phosphate ⇌ Thymine + deoxyribose-1-phosphate  (cytosol_0)
   Genes: Annotated_BL225C.CDS.10375

10. 5,6-Dihydrothymine:NADP+ oxidoreductase (rxn01028_c0), EC 1.3.1.2
   Dihydrothymine + NADP ⇌ Thymine + H+ + NADPH  (cytosol_0)
   Genes: Annotated_BL225C.CDS.9405

11. deoxyuridine:orthophosphate 2-deoxy-D-ribosyltransferase (rxn01799_c0), EC 2.4.2.4
   Deoxyuridine + H+ + Phosphate ⇌ Uracil + deoxyribose-1-phosphate  (cytosol_0)
   Genes: Annotated_BL225C.CDS.7613 or Annotated_BL225C.CDS.10374

12. 5,6-Dihydrouracil:NADP+ oxidoreductase (rxn00720_c0), EC 1.3.1.2
   NADP + Hydrouracil ⇌ Uracil + H+ + NADPH  (cytosol_0)
   Genes: Annotated_BL225C.CDS.9405

13. UMP:pyrophosphate phosphoribosyltransferase (rxn00711_c0), EC 2.4.2.9
   Uracil + PRPP → UMP + PPi  (cytosol_0)
   Genes: Annotated_BL225C.CDS.10376 and unknown gene

14. Uridine 5'-monophosphate phosphohydrolase (rxn00708_c0), EC 3.1.3.5
   UMP + H2O → Uridine + H+ + Phosphate  (cytosol_0)
   Genes: Annotated_BL225C.CDS.9766

15. Uracil hydro-lyase (adding D-ribose 5-phosphate) (rxn00776_c0), EC 4.2.1.70
   Uracil + ribose-5-phosphate → H2O + Pseudouridine 5'-phosphate  (cytosol_0)
   Genes: (Annotated_BL225C.CDS.7202 and Annotated_BL225C.CDS.10482) or unknown genes and Annotated_BL225C.CDS.9689 and Annotated_BL225C.CDS.7558 and Annotated_BL225C.CDS.8155)

16. 5'-nucleotidase (dUMP) (rxn01521_c0), EC 3.1.3.5
   H2O + dUMP → Deoxyuridine + H+ + Phosphate  (cytosol_0)
   Genes: Annotated_BL225C.CDS.9766 or Annotated_BL225C.CDS.8305

17. 2',3'-Cyclic CMP 3'-nucleotidohydrolase (rxn02762_c0), EC 3.1.4.16
   2',3'-Cyclic CMP + H2O → 3'-CMP  (cytosol_0)
   Genes: Annotated_BL225C.CDS.8509

18. Cytosine aminohydrolase (rxn00717_c0), EC 3.5.4.1
   Cytosine + H+ + H2O → Uracil + NH3  (cytosol_0)
   Genes: Annotated_BL225C.CDS.9556 or Annotated_BL225C.CDS.10909 or Annotated_BL225C.CDS.13246

19. ATP:nucleoside-diphosphate phosphatransferase (rxn00117_c0), EC 2.7.4.6
   ATP + UDP ⇌ UTP + ADP  (cytosol_0)
   Genes: Annotated_BL225C.CDS.7930

20. UTP:ammonia ligase(ADP-forming) (rxn00410_c0), EC 6.3.4.2
   ATP + NH3 + UTP ⇌ 2 H+ + Phosphate + ADP + CTP  (cytosol_0)
   Genes: Annotated_BL225C.CDS.8209

21. ATP:nucleoside-diphosphate phosphatransferase (rxn00409_c0), EC 2.7.4.6
   ATP + CDP ⇌ ADP + CTP  (cytosol_0)
   Genes: Annotated_BL225C.CDS.7930

22. CTP aminohydrolase (rxn00407_c0), EC 3.5.4.13
   H+ + H2O + CTP → NH3 + UTP  (cytosol_0)
   Genes: Annotated_BL225C.CDS.7291

23. UTP:ammonia ligase(ADP-forming) (rxn00412_c0), EC 6.3.4.2
   ATP + H2O + UTP + L-Glutamine → 2 H+ + Phosphate + L-Glutamate + ADP + CTP  (cytosol_0)
   Genes: Annotated_BL225C.CDS.8209

24. 5,6-Dihydrouracil amidohydrolase (rxn01626_c0), EC 3.5.2.2
   H2O + Hydrouracil → H+ + 3-Ureidopropanoate  (cytosol_0)
   Genes: Annotated_BL225C.CDS.9411

25. N-Carbamoyl-beta-alanine amidohydrolase (rxn00654_c0), EC 3.5.1.6
   2 H+ + H2O + 3-Ureidopropanoate → beta-Alanine + NH3 + CO2  (cytosol_0)
   Genes: Annotated_BL225C.CDS.9410

26. P1,P4-Bis(5'-nucleosyl)-tetraphosphate nucleotidohydrolase (rxn00714_c0), EC 3.6.1.17
   H2O + UppppU → UMP + UTP  (cytosol_0)
   Genes: Annotated_BL225C.CDS.8262

27. ATP:CMP phosphotransferase (rxn01219_c0), EC 2.7.4.14
   ATP + dCMP ⇌ dCDP + ADP  (cytosol_0)
   Genes: Annotated_BL225C.CDS.10495

28. ATP:nucleoside-diphosphate phosphatransferase (rxn01673_c0), EC 2.7.4.6
   ATP + dCDP ⇌ dCTP + ADP  (cytosol_0)
   Genes: Annotated_BL225C.CDS.7930

29. dCTP aminohydrolase (rxn01672_c0), EC 3.5.4.13
   H+ + H2O + dCTP → dUTP + NH3  (cytosol_0)
   Genes: Annotated_BL225C.CDS.7291

30. (S)-Dihydroorotate:oxygen oxidoreductase (rxn01360_c0), EC 1.3.99.11
   S-Dihydroorotate + O2 → Orotate + H2O2  (cytosol_0)
   Genes: Annotated_BL225C.CDS.7316

31. Orotidine-5'-phosphate:pyrophosphate phosphoribosyltransferase (rxn01362_c0), EC 2.4.2.10
   Orotate + PRPP → PPi + Orotidylic acid  (cytosol_0)
   Genes: Annotated_BL225C.CDS.7264

32. Orotidine-5'-phosphate carboxy-lyase (rxn00710_c0), EC 4.1.1.23
   H+ + Orotidylic acid → UMP + CO2  (cytosol_0)
   Genes: Annotated_BL225C.CDS.10573

33. Cytidine-5'-monophosphate phosphohydrolase (rxn00363_c0), EC 3.1.3.5
   H2O + CMP → Cytidine + H+ + Phosphate  (cytosol_0)
   Genes: Annotated_BL225C.CDS.9766

34. Cytidine aminohydrolase (rxn01368_c0), EC 3.5.4.5
   Cytidine + H+ + H2O → Uridine + NH3  (cytosol_0)
   Genes: Annotated_BL225C.CDS.10373

35. ITP:cytidine 5'-phosphotransferase (rxn00707_c0), EC 2.7.1.48
   Cytidine + ITP ⇌ IDP + CMP  (cytosol_0)
   Genes: Annotated_BL225C.CDS.10495

36. ATP:CMP phosphotransferase (rxn00364_c0), EC 2.7.4.14
   ATP + CMP ⇌ CDP + ADP  (cytosol_0)
   Genes: Annotated_BL225C.CDS.10495

37. 2',3'-Cyclic UMP 3'-nucleotidohydrolase (rxn02522_c0), EC 3.1.4.16
   H2O + 2',3'-Cyclic UMP → 3'-UMP  (cytosol_0)
   Genes: Annotated_BL225C.CDS.8509

38. 5-Methylcytosine aminohydrolase (rxn01025_c0), EC 3.5.4.1
   H+ + 5-Methylcytosine + H2O → Thymine + NH3  (cytosol_0)
   Genes: Annotated_BL225C.CDS.9556 or Annotated_BL225C.CDS.10909 or Annotated_BL225C.CDS.13246

39. 2'-Deoxycytidine 5'-monophosphate phosphohydrolase (rxn01218_c0), EC 3.1.3.5
   dCMP + H2O → H+ + Phosphate + Deoxycytidine  (cytosol_0)
   Genes: Annotated_BL225C.CDS.9766

40. Deoxycytidine aminohydrolase (rxn01800_c0), EC 3.5.4.5
   H+ + H2O + Deoxycytidine → Deoxyuridine + NH3  (cytosol_0)
   Genes: Annotated_BL225C.CDS.10373

41. (S)-Dihydroorotate amidohydrolase (rxn01465_c0), EC 3.5.2.3
   H2O + S-Dihydroorotate ⇌ H+ + N-Carbamoyl-L-aspartate  (cytosol_0)
   Genes: Annotated_BL225C.CDS.7263 or Annotated_BL225C.CDS.8069

42. Carbon-dioxide:L-glutamine amido-ligase (ADP-forming, (rxn00414_c0), EC 6.3.5.5
   2 ATP + H2O + L-Glutamine + H2CO3 → H+ + Phosphate + Carbamoylphosphate + L-Glutamate + 2 ADP  (cytosol_0)
   Genes: Annotated_BL225C.CDS.9280 and Annotated_BL225C.CDS.8384

43. Carbamoyl-phosphate:L-aspartate carbamoyltransferase (rxn01018_c0), EC 2.1.3.2
   L-Aspartate + Carbamoylphosphate → 2 H+ + Phosphate + N-Carbamoyl-L-aspartate  (cytosol_0)
   Genes: Annotated_BL225C.CDS.8070

44. 5,6-Dihydrothymine amidohydrolase (rxn02190_c0), EC 3.5.2.2
   Dihydrothymine + H2O → H+ + 3-Ureidoisobutyrate  (cytosol_0)
   Genes: Annotated_BL225C.CDS.9411

45. 3-Ureidoisobutyrate amidohydrolase (rxn03188_c0), EC 3.5.1.6
   2 H+ + H2O + 3-Ureidoisobutyrate → 3-Aminoisobutanoate + NH3 + CO2  (cytosol_0)
   Genes: Annotated_BL225C.CDS.9410

46. TRDR (rxn05289_c0), EC 1.8.1.9
   trdox + H+ + NADPH ⇌ NADP + trdrd  (cytosol_0)
   Genes: Annotated_BL225C.CDS.10602 or Annotated_BL225C.CDS.10658 or Annotated_BL225C.CDS.11442 or Annotated_BL225C.CDS.8375